# Cardiolipin Biosynthesis CL(16:0/20:2(11Z,14Z)/18:4(6Z,9Z,12Z,15Z)/22:5(4Z,7Z,10Z,13Z,16Z)) (SMP0207083)

Organism: Homo sapiens
Category: Metabolic

## Description
Cardiolipin (CL) is an important component of the inner mitochondrial membrane where it constitutes about 20% of the total lipid composition. It is essential for the optimal function of numerous enzymes that are involved in mitochondrial energy metabolism (Wikipedia). Cardiolipin biosynthesis occurs mainly in the mitochondria, but there also exists an alternative synthesis route for CDP-diacylglycerol that takes place in the endoplasmic reticulum. This second route may supplement this pathway. All membrane-localized enzymes are coloured dark green in the image. First, dihydroxyacetone phosphate (or glycerone phosphate) from glycolysis is used by the cytosolic enzyme glycerol-3-phosphate dehydrogenase [NAD(+)] to synthesize sn-glycerol 3-phosphate. Second, the mitochondrial outer membrane enzyme glycerol-3-phosphate acyltransferase esterifies an acyl-group to the sn-1 position of sn-glycerol 3-phosphate to form 1-acyl-sn-glycerol 3-phosphate (lysophosphatidic acid or LPA). Third, the enzyme 1-acyl-sn-glycerol-3-phosphate acyltransferase converts LPA into phosphatidic acid (PA or 1,2-diacyl-sn-glycerol 3-phosphate) by esterifying an acyl-group to the sn-2 position of the glycerol backbone. PA is then transferred to the inner mitochondrial membrane to continue cardiolipin synthesis. Fourth, magnesium-dependent phosphatidate cytidylyltransferase catalyzes the conversion of PA into CDP-diacylglycerol. Fifth, CDP-diacylglycerol--glycerol-3-phosphate 3-phosphatidyltransferase synthesizes phosphatidylglycerophosphate (PGP). Sixth, phosphatidylglycerophosphatase and protein-tyrosine phosphatase dephosphorylates PGP to form phosphatidylglycerol (PG). Last, cardiolipin synthase catalyzes the synthesis of cardiolipin by transferring a phosphatidyl group from a second CDP-diacylglycerol to PG. It requires a divalent metal cation cofactor.

## Proteins
Glycerol-3-phosphate dehydrogenase [NAD(+)], cytoplasmic (GPD1, P21695); 1-Acyl-sn-glycerol-3-phosphate acyltransferase epsilon (AGPAT5, Q9NUQ2); Phosphatidate cytidylyltransferase 2 (CDS2, O95674); CDP-diacylglycerol--glycerol-3-phosphate 3-phosphatidyltransferase, mitochondrial (PGS1, Q32NB8); Phosphatidylglycerophosphatase and protein-tyrosine phosphatase 1 (PTPMT1, Q8WUK0); Cardiolipin synthase (CRLS1, Q9UJA2); Glycerol-3-phosphate acyltransferase

## Genes in the diagram
GPAM

## Metabolites
Coenzyme A; Cytidine monophosphate; Cytidine triphosphate; Dihydroxyacetone phosphate; Eicosadienoyl-CoA; Glycerol 3-phosphate; Hydrogen Ion; LysoPA(16:0/0:0); NAD; NADH; PA(16:0/20:2(11Z,14Z)); PG(16:0/16:0); Phosphate; Pyrophosphate; Water

## Reactions among these elements
1. Dihydroxyacetone phosphate + NADH => Glycerol 3-phosphate + NAD; enzyme: Glycerol-3-phosphate dehydrogenase [NAD(+)], cytoplasmic (GPD1)
2. LysoPA(16:0/0:0) + Eicosadienoyl-CoA => Coenzyme A + PA(16:0/20:2(11Z,14Z)); enzyme: 1-Acyl-sn-glycerol-3-phosphate acyltransferase epsilon

## References
PMID 16678169, PMID 21173190, PMID 22409430, PMID 16460752, PMID 24549054, PMID 7772607, PMID 14702039, PMID 17974005